One subsystem of Lactobacillus paracasei strain RI-195 (Tjmoutinho/Lactobacillus), a genome-scale metabolic model of Lacticaseibacillus paracasei: 8 reactions and 6 genes.
The model file names no subsystems; reactions are grouped by the subsystem or pathway that their identifiers have in BiGG, VMH, KEGG or MetaCyc, so a group may be only a fragment of its pathway.

reaction | equation | compartment | EC | gene rule | PMID
D-erythrose 4-phosphate:NAD+ oxidoreductase | H2O + NAD + D-Erythrose4-phosphate -> NADH + 2 H+ + 4-Phosphoerythronate | cytosol | 1.2.1.72 | 1597__SBML_DOTlSBML_DOT__peg_._1893 or 1597__SBML_DOTlSBML_DOT__peg_._2482 | -
NAD-dependent threonine 4-phosphate dehydrogenase | NAD + 4-(Phosphonooxy)-threonine <-> NADH + H+ + 2-Amino-3-oxo-4-phosphonooxybutyrate | cytosol | 1.1.1.262 | 1597__SBML_DOTlSBML_DOT__peg_._1247 or 1597__SBML_DOTlSBML_DOT__peg_._1247 | -
rxn05116 | H+ + 2-Amino-3-oxo-4-phosphonooxybutyrate -> CO2 + 3-Amino-2-oxopropyl phosphate | cytosol | - | 1597__SBML_DOTlSBML_DOT__peg_._1247 | -
ATP:pyridoxal 5'-phosphotransferase | ATP + Pyridoxal <-> ADP + Pyridoxal phosphate + H+ | cytosol | 2.7.1.35 | 1597__SBML_DOTlSBML_DOT__peg_._1492 or 1597__SBML_DOTlSBML_DOT__peg_._452 | -
O-Phospho-4-hydroxy-L-threonine phospho-lyase (adding water) | H2O + 4-(Phosphonooxy)-threonine -> Phosphate + 4-Hydroxy-L-threonine | cytosol | 4.2.3.1 | 1597__SBML_DOTlSBML_DOT__peg_._451 | -
ATP:pyridoxine 5'-phosphotransferase | ATP + Pyridoxol <-> ADP + H+ + Pyridoxine phosphate | cytosol | 2.7.1.-, 2.7.1.35 | 1597__SBML_DOTlSBML_DOT__peg_._1492 or 1597__SBML_DOTlSBML_DOT__peg_._452 | -
ATP:pyridoxal 5'-phosphotransferase | ATP + PM <-> ADP + H+ + Pyridoxamine phosphate | cytosol | 2.7.1.35 | 1597__SBML_DOTlSBML_DOT__peg_._1492 or 1597__SBML_DOTlSBML_DOT__peg_._452 | -
Pyridoxal 5-phosphate synthase | L-Glutamine + Glyceraldehyde3-phosphate + D-Ribulose5-phosphate -> 3 H2O + Phosphate + Pyridoxal phosphate + L-Glutamate + H+ | cytosol | - | - | -

Subsystem: Vitamin B6 metabolism